One subsystem of KBase model GCF_000259275.1, a genome-scale metabolic model of Helicobacter cetorum MIT 99-5656: 6 reactions and 1 gene.
The model file names no subsystems; reactions are grouped by the subsystem or pathway that their identifiers have in BiGG, VMH, KEGG or MetaCyc, so a group may be only a fragment of its pathway.

reaction | equation | compartment | EC | gene rule | PMID
L-Isoleucine:2-oxoglutarate aminotransferase | 2-Oxoglutarate + L-Isoleucine ⇌ L-Glutamate + 3MOP | cytosol | 2.6.1.42 | HCD_RS04715 | -
L-Valine:2-oxoglutarate aminotransferase | 2-Oxoglutarate + L-Valine ⇌ L-Glutamate + 3-Methyl-2-oxobutanoate | cytosol | 2.6.1.42, 2.6.1.6 | HCD_RS04715 | -
L-Leucine:2-oxoglutarate aminotransferase | 2-Oxoglutarate + L-Leucine ⇌ L-Glutamate + 4MOP | cytosol | 2.6.1.42, 2.6.1.6, 2.6.1.67 | HCD_RS04715 | -
(S)-3-Hydroxy-3-methylglutaryl-CoA hydro-lyase (trans-3-methylglutaconyl-CoA-forming) | HMG-CoA → H2O + 3-Methylglutaconyl-CoA | cytosol | 4.2.1.18 | - | -
3-Methylcrotonoyl-CoA:carbon-dioxide ligase (ADP-forming) | ADP + Phosphate + H+ + 3-Methylglutaconyl-CoA → ATP + H2CO3 + Dimethylacryloyl-CoA | cytosol | 6.4.1.4 | - | -
3-Methylbutanoyl-CoA:(acceptor) 2,3-oxidoreductase | FADH2 + Dimethylacryloyl-CoA → FAD + H+ + Isovaleryl-CoA | cytosol | 1.3.8.4, 1.3.99.10, 1.3.99.3 | - | -

Subsystem: Valine, leucine and isoleucine degradation